C5-Branched dibasic acid metabolism in an organism or community that the file does not name
Subsystem of Recon2.2_FBC_gene_names_fixed (PhysiCelldFBA/dfba_sbml_models), a genome-scale metabolic model of an organism or community that the file does not name. It holds 8 reactions and 3 genes.
The model file names no subsystems; reactions are grouped by the subsystem or pathway that their identifiers have in BiGG, VMH, KEGG or MetaCyc, so a group may be only a fragment of its pathway.

- coenzyme A(4-) + GTP(4-) + itaconate(2-) <=> GDP(3-) + itaconyl-CoA(5-) + hydrogenphosphate in the mitochondrion. Itaconate--CoA ligase (GDP-forming), mitochondrial (EC 6.2.1.4), encoded by HGNC_11449 and HGNC_11450.
- coenzyme A(4-) + GTP(4-) + mesaconate(2-) <=> GDP(3-) + mesaconyl-CoA + hydrogenphosphate in the mitochondrion. mesaconate--CoA ligase (GDP-forming), no gene assigned.
- ATP(4-) + coenzyme A(4-) + mesaconate(2-) <=> ADP(3-) + mesaconyl-CoA + hydrogenphosphate in the mitochondrion. mesaconate--CoA ligase (ADP-forming), mitochondrial, no gene assigned.
- ATP(4-) + coenzyme A(4-) + itaconate(2-) <=> ADP(3-) + itaconyl-CoA(5-) + hydrogenphosphate in the mitochondrion. Itaconate--CoA ligase (ADP-forming), mitochondrial (EC 6.2.1.5), encoded by HGNC_11448 and HGNC_11449.
- water + itaconyl-CoA(5-) <=> (3S)-citramalyl-CoA(5-) in the mitochondrion. L-Citramalyl-CoA hydro-lyase, mitochondrial (EC 4.2.1.56), no gene assigned.
- (3S)-citramalyl-CoA(5-) => acetyl-CoA(4-) + pyruvate in the mitochondrion. L-Citramalyl-CoA pyruvate-lyase (EC 4.1.3.25), no gene assigned.
- (3S)-citramalyl-CoA(5-) <=> water + mesaconyl-CoA in the mitochondrion. methylglutaconase, mitochondrial, no gene assigned.
- water + mesaconyl-CoA => acetyl-CoA(4-) + pyruvate in the mitochondrion. Mesaconyl-CoA pyruvate-lyase, no gene assigned.

Genes: HGNC_11449, HGNC_11450, HGNC_11448